Histidine metabolism in Microcystis aeruginosa PCC 9806
Subsystem of Microcystis_aeruginosa_PCC_9806_net_KBase_model (jackmeersman/ComputationalBiologyResearch), a genome-scale metabolic model of Microcystis aeruginosa PCC 9806. It holds 14 reactions and 17 genes.
The model file names no subsystems; reactions are grouped by the subsystem or pathway that their identifiers have in BiGG, VMH, KEGG or MetaCyc, so a group may be only a fragment of its pathway.

reaction | equation | compartment | EC | gene rule | PMID
5-Amino-2-oxopentanoate:2-oxoglutarate aminotransferase | 2-Oxoglutarate + L-histidinol-phosphate <=> L-Glutamate + imidazole acetol-phosphate | cytosol_0 | 2.6.1.9 | kb|g.24953.CDS.464 | -
N-Formimino-L-glutamate formiminohydrolase | L-Glutamate + Formamide => H2O + N-Formimino-L-glutamate | cytosol_0 | 3.5.3.8 | kb|g.24953.CDS.605 | -
5-Formiminotetrahydrofolate:L-glutamate N-formiminotransferase | L-Glutamate + 5-Formiminotetrahydrofolate <=> Tetrahydrofolate + N-Formimino-L-glutamate | cytosol_0 | 2.1.2.5 | kb|g.24953.CDS.3300 | -
1 5 phospho D ribosyl ATP diphosphate phospho alpha D ribosyl transferase | ATP + PRPP => PPi + H+ + Phosphoribosyl-ATP | cytosol_0 | 2.4.2.17 | ((kb|g.24953.CDS.2014 or kb|g.24953.CDS.2605 or kb|g.24953.CDS.4329)) or ((kb|g.24953.CDS.3857)) | -
Phosphoribosyl-ATP pyrophosphohydrolase | H2O + Phosphoribosyl-ATP => PPi + 2 H+ + Phosphoribosyl-AMP | cytosol_0 | 3.6.1.31 | (kb|g.24953.CDS.3736) and (kb|g.24953.CDS.3736) | -
1-(5-phospho-D-ribosyl)-AMP 1,6-hydrolase | H2O + Phosphoribosyl-AMP <=> phosphoribosylformiminoaicar-phosphate | cytosol_0 | 3.5.4.19 | (kb|g.24953.CDS.3736) and (kb|g.24953.CDS.3736) | -
N 5 Phospho D ribosylformimino 5 amino 1 5 phospho D ribosyl 4 imidazolecarboxamide ketol isomerase | H+ + phosphoribosylformiminoaicar-phosphate <=> phosphoribulosylformimino-AICAR-phosphate | cytosol_0 | 5.3.1.16 | kb|g.24953.CDS.1205 | -
Imidazole-glycerol-3-phosphate synthase | L-Glutamine + phosphoribulosylformimino-AICAR-phosphate => L-Glutamate + 2 H+ + D-erythro-imidazol-glycerol-phosphate + AICAR | cytosol_0 | 2.4.2.-, 4.1.3.-, 4.3.2.10 | (kb|g.24953.CDS.2598) and (kb|g.24953.CDS.3095) | -
D-erythro-1-(Imidazol-4-yl)glycerol 3-phosphate hydro-lyase | D-erythro-imidazol-glycerol-phosphate => H2O + imidazole acetol-phosphate | cytosol_0 | 4.2.1.19 | kb|g.24953.CDS.4029 | -
L-Histidinol-phosphate phosphohydrolase | H2O + L-histidinol-phosphate => Phosphate + L-Histidinol | cytosol_0 | 3.1.3.15 | kb|g.24953.CDS.946 | -
L-Histidinol:NAD+ oxidoreductase | NAD + L-Histidinol <=> NADH + H+ + L-Histidinal | cytosol_0 | 1.1.1.23 | ((kb|g.24953.CDS.4205 or kb|g.24953.CDS.2092)) or ((kb|g.24953.CDS.2092 or kb|g.24953.CDS.4205)) | -
L-Histidinal:NAD+ oxidoreductase | H2O + NAD + L-Histidinal => NADH + 2 H+ + L-Histidine | cytosol_0 | 1.1.1.23 | ((kb|g.24953.CDS.2092 or kb|g.24953.CDS.4205)) or ((kb|g.24953.CDS.2092 or kb|g.24953.CDS.4205)) | -
L histidine carboxy lyase histamine forming | H+ + L-Histidine <=> CO2 + Histamine | cytosol_0 | 4.1.1.22, 4.1.1.28 | kb|g.24953.CDS.3101 | -
Imidazole acetaldehyde:NAD+ oxidoreductase | H2O + NAD + Imidazole acetaldehyde => NADH + 2 H+ + 4-Imidazoleacetate | cytosol_0 | 1.2.1.3 | kb|g.24953.CDS.3405 | -

Genes: kb|g.24953.CDS.464, kb|g.24953.CDS.2014, kb|g.24953.CDS.2605, kb|g.24953.CDS.4329, kb|g.24953.CDS.3857, kb|g.24953.CDS.946, kb|g.24953.CDS.4205, kb|g.24953.CDS.2092, kb|g.24953.CDS.3736, kb|g.24953.CDS.1205, kb|g.24953.CDS.2598, kb|g.24953.CDS.3095, kb|g.24953.CDS.3405, kb|g.24953.CDS.605, kb|g.24953.CDS.3101, kb|g.24953.CDS.4029, kb|g.24953.CDS.3300